poly(3-O-beta-D-glucopyranosyl-N-acetylgalactosamine 1-phosphate) wall teichoic acid biosynthesis in an organism or community that the file does not name
Subsystem of HS (PaulineGHG/aucomana), a genome-scale metabolic model of an organism or community that the file does not name. It holds 3 reactions and 3 genes.

- sn-glycerol 3-phosphate + CTP + H+ → diphosphate + CDP-glycerol in the cytosol. CTP:sn-glycerol-3-phosphate cytidylyltransferase, encoded by CP000802_1_3227.
- UDP-N-acetyl-α-D-glucosamine + di-trans,octa-cis-undecaprenyl phosphate → α-D-GlcNAc-PP-Und + UMP in the cytosol. undecaprenyl-phosphate alpha-N-acetylglucosaminyl 1-phosphatetransferase, encoded by CP000802_1_4001.
- UDP-N-acetyl-α-D-glucosamine ⇌ UDP-N-acetyl-α-D-mannosamine in the cytosol. UDP-N-acetylglucosamine 2-epimerase, encoded by CP000802_1_4003.

Genes: CP000802_1_3227, CP000802_1_4001, CP000802_1_4003